Path2Models BMID000000142315: D-Alanine metabolism
Organism: Geobacter sulfurreducens (strain DL-1 / KN400)
2 reactions and 2 genes.
The model assigns no subsystems; reactions are grouped by the KEGG pathway of their KEGG reaction, so a group may be only a fragment of its pathway. Arrows are two-way because the pipeline did not curate directions.

1. D-alanine:D-alanine ligase (ADP-forming) (MNXR614_i), EC 6.3.2.4
   H(+) + D-alanyl-D-alanine + ADP + phosphate <-> 2 D-alanine zwitterion + ATP  (intracellular)
   Genes: KN400_3005
   KEGG R01150

2. alanine racemase (MNXR626_i), EC 5.1.1.1
   D-alanine zwitterion <-> L-alanine zwitterion  (intracellular)
   Genes: KN400_0585
   KEGG R00401

Genes: KN400_3005, KN400_0585